Bacillota_E_sp_3 (MetabioinfomicsLab/Sanguineti_2025_code): seed.pwy54
Organism: an organism or community that the file does not name
4 reactions and 2 genes.

1. L-threonine acetaldehyde-lyase (glycine-forming) (rxn00541_c0), EC 4.1.2.5
   L-Threonine => Glycine + Acetaldehyde  (cytosol)
   Genes: mca_mca_bin_173119_contig_40410_2_907

2. Acetyl-CoA:glycine C-acetyltransferase (rxn00273_c0), EC 2.3.1.29
   Acetyl-CoA + Glycine <=> CoA + 2-Amino-acetoacetate  (cytosol)
   Genes: mca_mca_bin_173119_contig_36271_1673_2824

3. Acetyl-CoA:glycine C-acetyltransferase (rxn00274_c0), EC 2.3.1.29
   Acetyl-CoA + Glycine <=> CoA + L-2-Amino-acetoacetate  (cytosol)
   Genes: mca_mca_bin_173119_contig_36271_1673_2824

4. L-Allothreonine acetaldehyde-lyase (rxn04142_c0), EC 4.1.2.5
   L-Allothreonine <=> Glycine + Acetaldehyde  (cytosol)
   Genes: mca_mca_bin_173119_contig_40410_2_907

Genes: mca_mca_bin_173119_contig_36271_1673_2824, mca_mca_bin_173119_contig_40410_2_907